Glycolysis / Gluconeogenesis in Gardnerella vaginalis
Subsystem of 2702.463 (emmamglass/bacterialvaginosis_interactions), a genome-scale metabolic model of Gardnerella vaginalis. It holds 18 reactions and 30 genes.
The model file names no subsystems; reactions are grouped by the subsystem or pathway that their identifiers have in BiGG, VMH, KEGG or MetaCyc, so a group may be only a fragment of its pathway.
The model names genes by KEGG entries, such as serw:FY030_15480. These are probably homologs, not this organism's own genes.

1. 2-Phospho-D-glycerate 2,3-phosphomutase (rxn35234_c), EC 5.4.2.1, 5.4.2.11, 5.4.2.12
   3-Phosphoglycerate ⇌ 2-Phospho-D-glycerate  (cytosol)
   Genes: serw:FY030_15480 or mib:UY43_C0001G0586 or bths:CNY62_11350 or gvg:HMPREF0421_20538 or bcho:BcFMB_06125 or ccz:CCALI_02366

2. 14-3-2-protein (rxn37953_c), EC 4.2.1.11
   2-Phospho-D-glycerate ⇌ H2O + Phosphoenolpyruvate  (cytosol)
   Genes: gvg:HMPREF0421_20718

3. ATP:pyruvate 2-O-phosphotransferase (rxn35242_c), EC 2.7.1.40
   ADP + Phosphoenolpyruvate + H+ ⇌ ATP + Pyruvate  (cytosol)
   Genes: gvg:HMPREF0421_20976

4. (S)-Lactate:NAD+ oxidoreductase (rxn34240_c), EC 1.1.1.27
   NAD + L-Lactate ⇌ NADH + Pyruvate + H+  (cytosol)
   Genes: gvh:HMPREF9231_0845 or gvg:HMPREF0421_20527

5. pyruvate dehydrogenase E1 component alpha subunit (rxn31361_c), EC 1.2.4.1, 2.2.1.6, 4.1.1.1
   Pyruvate + TPP + H+ → CO2 + 2-Hydroxyethyl-ThPP  (cytosol)
   Genes: gvh:HMPREF9231_0674

6. Phosphoglucomutase (rxn33867_c), EC 5.4.2.2, 5.4.2.5
   Glucose-1-phosphate ⇌ D-glucose-6-phosphate  (cytosol)
   Genes: stur:STURON_00823 or gvh:HMPREF9231_1168 or gvg:HMPREF0421_20388

7. Glucose-6-Phosphate Isomerase (rxn34220_c), EC 5.1.3.15, 5.3.1.9
   D-glucose-6-phosphate ⇌ beta-D-Glucose 6-phosphate  (cytosol)
   Genes: vei:Veis_4222

8. Glucokinase (rxn33404_c), EC 2.7.1.1, 2.7.1.2
   beta-D-Glucose + ATP ⇌ beta-D-Glucose 6-phosphate + ADP + H+  (cytosol)
   Genes: gvg:HMPREF0421_20897 or pmo:Pmob_0855 or gvh:HMPREF9231_0053 or cazo:G3A45_06055 or art:Arth_0580

9. Glucose-6-Phosphate Isomerase (rxn33486_c), EC 5.3.1.9
   beta-D-Glucose 6-phosphate ⇌ D-fructose-6-phosphate  (cytosol)
   Genes: vei:Veis_4222

10. Alpha-D-Glucose-1-Phosphate Phosphohydrolase (rxn15095_c), EC 3.1.3.10
   H2O + Glucose-1-phosphate → Phosphate + ALPHA-D-GLUCOSE  (cytosol)
   Genes: gvh:HMPREF9231_1023

11. ATP:alpha-D-glucose 6-phosphotransferase (rxn38359_c), EC 2.7.1.1, 2.7.1.2
   ALPHA-D-GLUCOSE + ATP ⇌ 6-O-phosphonato-alpha-D-glucopyranose + ADP + H+  (cytosol)
   Genes: gvg:HMPREF0421_20897 or pmo:Pmob_0855 or gvh:HMPREF9231_0053 or cazo:G3A45_06055 or art:Arth_0580

12. RXN-6182 (rxn38399_c), EC 5.3.1.9
   6-O-phosphonato-alpha-D-glucopyranose ⇌ 6-O-phosphonato-beta-D-fructofuranose  (cytosol)
   Genes: vei:Veis_4222

13. ALCOHOL-DEHYDROG-RXN (rxn38034_c), EC 1.1.1.1, 1.1.1.71
   Ethanol + NAD ⇌ NADH + H+ + Acetaldehyde  (cytosol)
   Genes: gvg:HMPREF0421_21285 or gvg:HMPREF0421_20841

14. Aldose 1-epimerase (rxn34185_c), EC 5.1.3.3
   D-Glucose ⇌ beta-D-Glucose  (cytosol)
   Genes: gvg:HMPREF0421_21170

15. 3-PGK (rxn38257_c), EC 2.7.2.3
   ATP + 3-Phosphoglycerate ⇌ ADP + 1,3-Bisphospho-D-glycerate  (cytosol)
   Genes: dsd:GD606_04755 or gvh:HMPREF9231_0796

16. 3-phosphoglyceraldehyde dehydrogenase (rxn38113_c), EC 1.2.1.12, 1.2.1.59
   NAD + Phosphate + Glyceraldehyde3-phosphate ⇌ 1,3-Bisphospho-D-glycerate + NADH + H+  (cytosol)
   Genes: gvg:HMPREF0421_21168

17. 1,6-Diphosphofructose aldolase (rxn38097_c), EC 4.1.2.13
   1,6-di-O-phosphonato-beta-D-fructofuranose ⇌ Glycerone-phosphate + Glyceraldehyde3-phosphate  (cytosol)
   Genes: gvg:HMPREF0421_20056

18. Triosephosphate Isomerase (rxn33035_c), EC 5.3.1.1
   Glyceraldehyde3-phosphate ⇌ Glycerone-phosphate  (cytosol)
   Genes: tgy:X802_05030 or gvg:HMPREF0421_20768